NAD metabolism in Bacillus mycoides CER074
Subsystem of AGORA2 Bacillus mycoides CER074, a genome-scale metabolic model of Bacillus mycoides CER074, version 2.01. It holds 18 reactions and 29 genes.

- L-aspartate + H2O + O2 → Hydrogen peroxide + Ammonium + Oxaloacetate in the cytosol. L-aspartate oxidase (EC 1.4.3.16), encoded by WP_002129243.1 or IEY_RS05575. MetaNetX MNXR81763.
- L-aspartate + Fumarate → H+ + Iminoaspartate + Succinate in the cytosol. L-aspartate oxidase (EC 1.4.3.16), no gene assigned.
- Dihydroxyacetone phosphate + Iminoaspartate → 2 H2O + phosphate + quinolinate(2-) in the cytosol. quinolinate synthase (EC 4.1.99.-), encoded by 1053199.3.1127.peg. MetaNetX MNXR84092.
- 2 H+ + 5-Phospho-alpha-D-ribose 1-diphosphate + quinolinate(2-) → CO2 + Nicotinate D-ribonucleotide + Diphosphate in the cytosol. Nicotinate-Nucleotide Diphosphorylase (Carboxylating) (EC 2.4.2.19), encoded by 1053199.3.1126.peg. Rhea 12736; KEGG R03348; MetaNetX MNXR101980.
- ATP + H+ + Nicotinate D-ribonucleotide → Deamino-NAD+ + Diphosphate in the cytosol. Nicotinate-Nucleotide Adenylyltransferase (EC 2.7.7.1, 2.7.7.18), encoded by 1053199.3.1218_4.peg. Rhea 22863; KEGG R03005; MetaNetX MNXR101978.
- ATP + Deamino-NAD+ + Ammonium → AMP + H+ + NAD+ + Diphosphate in the cytosol. NAD synthase (nh3) (EC 6.3.1.5, 6.3.5.1), encoded by 1053199.3.3628.peg. Rhea 21191; KEGG R00189; MetaNetX MNXR101897.
- 5,6-Dimethylbenzimidazole + Nicotinate D-ribonucleotide → N1-(5-Phospho-alpha-D-ribosyl)-5,6-dimethylbenzimidazole + H+ + Nicotinate in the cytosol. Nicotinate-nucleotide dimethylbenzimidazole phosphoribosyltransferase (EC 2.4.2.21), no gene assigned. MetaNetX MNXR3837.
- H+ + Nicotinate + 5-Phospho-alpha-D-ribose 1-diphosphate → Nicotinate D-ribonucleotide + Diphosphate in the cytosol. NAPRTase (EC 2.4.2.11), encoded by IEY_RS24265 or WP_002010465.1 or WP_002015597.1 or IEY_RS04380. MetaNetX MNXR101910.
- H2O + Nicotinate D-ribonucleotide → Nicotinate D-ribonucleoside + phosphate in the cytosol. Nicotinate D-Ribonucleotide Phosphohydrolase (EC 3.1.3.-, 3.1.3.5), encoded by IEY_RS07210. Rhea 30938; KEGG R03346; MetaNetX MNXR102027.
- H+ + Nicotinate + alpha-D-Ribose 1-phosphate ⇌ Nicotinate D-ribonucleoside + phosphate in the cytosol. nucleotide phosphatase (EC 2.4.2.1), encoded by (IEY_RS03100 or IEY_RS19960 or IEY_RS07280) or (WP_001078443.1 or WP_000110704.1). MetaNetX MNXR3856.
- H2O + NMN ⇌ Ammonium + Nicotinate D-ribonucleotide in the cytosol. Nicotinamide-D-Ribonucleotide Amidohydrolase (EC 3.5.1.42), encoded by WP_002127697.1 or WP_002128167.1 or IEY_RS14075 or IEY_RS11715 or WP_002127961.1 or IEY_RS12695. MetaNetX MNXR83456.
- L-aspartate + O2 → Hydrogen peroxide + H+ + Iminoaspartate in the cytosol. L-aspartate oxidase (EC 1.4.3.16), encoded by 1053199.3.1125.peg. MetaNetX MNXR81767.
- ATP + NAD+ → ADP + H+ + NADP+ in the cytosol. NAD Kinase (EC 2.7.1.23), encoded by WP_002011365.1 or IEY_RS21350. Rhea 18632; KEGG R00104; MetaNetX MNXR101882.
- dTTP + NAD+ → dTDP + H+ + NADP+ in the cytosol. NAD kinase (dTTP) (EC 2.7.1.23), encoded by IEY_RS21350 or WP_002011365.1. MetaNetX MNXR94325.
- ATP + H+ + NMN → NAD+ + Diphosphate in the cytosol. nicotinamide-nucleotide adenylyltransferase (EC 2.7.7.1, 2.7.7.18), encoded by IEY_RS06365 or IEY_RS06045. Rhea 21363; KEGG R00137; MetaNetX MNXR95841.
- ADP + H+ + NMN → ATP + N-Ribosylnicotinamide in the cytosol. NMN phosphatase (EC 3.1.3.2), encoded by IEY_RS08685. MetaNetX MNXR4644.
- phosphate + N-Ribosylnicotinamide ⇌ H+ + Nicotinamide + alpha-D-Ribose 1-phosphate in the cytosol. Purine-Nucleoside Phosphorylase (EC 2.4.2.-, 2.4.2.1), encoded by (IEY_RS19960 or IEY_RS03100 or IEY_RS07280) or IEY_RS07280 or (WP_001078443.1 or WP_000110704.1). KEGG R02294; MetaNetX MNXR103048.
- H2O + Nicotinamide → Nicotinate + Ammonium in the cytosol. nicotinamidase (EC 3.5.1.19), encoded by IEY_RS16455. MetaNetX MNXR83458.

Genes: WP_002129243.1, IEY_RS05575, 1053199.3.1125.peg, WP_002011365.1, IEY_RS21350, 1053199.3.3628.peg, IEY_RS24265, WP_002010465.1, WP_002015597.1, IEY_RS04380, IEY_RS06365, IEY_RS06045, IEY_RS08685, IEY_RS16455, 1053199.3.1218_4.peg, 1053199.3.1126.peg, IEY_RS03100, IEY_RS19960, IEY_RS07280, WP_001078443.1, WP_000110704.1, IEY_RS07210, 1053199.3.1127.peg, WP_002127697.1, WP_002128167.1, IEY_RS14075, IEY_RS11715, WP_002127961.1, IEY_RS12695